A KEGG organism pathway
Organism: Corynebacterium ulcerans 0102 (Prokaryotes > Bacteria > Actinomycetota > Corynebacterium) (part 1 of 2)
Genes are placed on KEGG's reference pathway by orthology. The organism may not use every step.

[Reaction sequence 1]
Step 1: Pyruvate <=> (S)-2-Acetolactate. (S)-2-Acetolactate + CO2 <=> 2 Pyruvate (R00226, EC 2.2.1.6). Catalysed by acetolactate synthase I/II/III large subunit: ilvB (CULC0102_1051); acetolactate synthase I/III small subunit: ilvN (CULC0102_1052).
Step 2: (S)-2-Acetolactate <=> 3-Hydroxy-3-methyl-2-oxobutanoic acid (R05071, EC 1.1.1.86). Catalysed by ketol-acid reductoisomerase: ilvC (CULC0102_1053).
Step 3: 3-Hydroxy-3-methyl-2-oxobutanoic acid <=> (R)-2,3-Dihydroxy-3-methylbutanoate. (R)-2,3-Dihydroxy-3-methylbutanoate + NADP+ <=> 3-Hydroxy-3-methyl-2-oxobutanoic acid + NADPH + H+ (R04440, EC 1.1.1.86). Catalysed by ketol-acid reductoisomerase: ilvC.
* Alternative to steps 2-3: (S)-2-Acetolactate => (R)-2,3-Dihydroxy-3-methylbutanoate. (R)-2,3-Dihydroxy-3-methylbutanoate + NADP+ <=> (S)-2-Acetolactate + NADPH + H+ (R04439, EC 1.1.1.86). Catalysed by ketol-acid reductoisomerase: ilvC.
Step 4: (R)-2,3-Dihydroxy-3-methylbutanoate <=> 3-Methyl-2-oxobutanoic acid. (R)-2,3-Dihydroxy-3-methylbutanoate <=> 3-Methyl-2-oxobutanoic acid + H2O (R04441, EC 4.2.1.9). Catalysed by dihydroxy-acid dehydratase: ilvD (CULC0102_1048).
Step 5: 3-Methyl-2-oxobutanoic acid <=> L-Valine. L-Valine + 2-Oxoglutarate <=> 3-Methyl-2-oxobutanoic acid + L-Glutamate (R01214, EC 2.6.1.42). Catalysed by branched-chain amino acid aminotransferase: ilvE (CULC0102_1670).
Step 6: New starting compound: 2-Oxobutanoate <=> (S)-2-Aceto-2-hydroxybutanoate. Pyruvate + 2-Oxobutanoate <=> (S)-2-Aceto-2-hydroxybutanoate + CO2 (R08648, EC 2.2.1.6). Catalysed by acetolactate synthase I/II/III large subunit: ilvB; acetolactate synthase I/III small subunit: ilvN.
Step 7: (S)-2-Aceto-2-hydroxybutanoate <=> (R)-3-Hydroxy-3-methyl-2-oxopentanoate (R05069, EC 1.1.1.86). Catalysed by ketol-acid reductoisomerase: ilvC.
Step 8: (R)-3-Hydroxy-3-methyl-2-oxopentanoate <=> (R)-2,3-Dihydroxy-3-methylpentanoate. (R)-2,3-Dihydroxy-3-methylpentanoate + NADP+ <=> (R)-3-Hydroxy-3-methyl-2-oxopentanoate + NADPH + H+ (R05068, EC 1.1.1.86). Catalysed by ketol-acid reductoisomerase: ilvC.
Step 9: (R)-2,3-Dihydroxy-3-methylpentanoate <=> (S)-3-Methyl-2-oxopentanoic acid. (R)-2,3-Dihydroxy-3-methylpentanoate <=> (S)-3-Methyl-2-oxopentanoic acid + H2O (R05070, EC 4.2.1.9). Catalysed by dihydroxy-acid dehydratase: ilvD.
Step 10: (S)-3-Methyl-2-oxopentanoic acid <=> L-Isoleucine. L-Isoleucine + 2-Oxoglutarate <=> (S)-3-Methyl-2-oxopentanoic acid + L-Glutamate (R02199, EC 2.6.1.42). Catalysed by branched-chain amino acid aminotransferase: ilvE.

[Reaction sequence 2]
Step 1: 5-Phospho-alpha-D-ribose 1-diphosphate <=> 1-(5-Phospho-D-ribosyl)-ATP. 1-(5-Phospho-D-ribosyl)-ATP + Diphosphate <=> ATP + 5-Phospho-alpha-D-ribose 1-diphosphate (R01071, EC 2.4.2.17). Catalysed by ATP phosphoribosyltransferase: hisG (CULC0102_1228).
Step 2: 1-(5-Phospho-D-ribosyl)-ATP <=> Phosphoribosyl-AMP. 1-(5-Phospho-D-ribosyl)-ATP + H2O <=> Phosphoribosyl-AMP + Diphosphate (R04035, EC 3.6.1.31). Catalysed by phosphoribosyl-ATP pyrophosphohydrolase: hisE1 (CULC0102_1229).
Step 3: Phosphoribosyl-AMP <=> 5-(5-Phospho-D-ribosylaminoformimino)-1-(5-phosphoribosyl)-imidazole-4-carboxamide. Phosphoribosyl-AMP + H2O <=> 5-(5-Phospho-D-ribosylaminoformimino)-1-(5-phosphoribosyl)-imidazole-4-carboxamide (R04037, EC 3.5.4.19). Catalysed by phosphoribosyl-AMP cyclohydrolase: hisI (CULC0102_1588).
Step 4: 5-(5-Phospho-D-ribosylaminoformimino)-1-(5-phosphoribosyl)-imidazole-4-carboxamide <=> N-(5'-Phospho-D-1'-ribulosylformimino)-5-amino-1-(5''-phospho-D-ribosyl)-4-imidazolecarboxamide (R04640, EC 5.3.1.16). Catalysed by phosphoribosyl isomerase A: hisA (CULC0102_1591).
Step 5: N-(5'-Phospho-D-1'-ribulosylformimino)-5-amino-1-(5''-phospho-D-ribosyl)-4-imidazolecarboxamide <=> D-erythro-1-(Imidazol-4-yl)glycerol 3-phosphate. N-(5'-Phospho-D-1'-ribulosylformimino)-5-amino-1-(5''-phospho-D-ribosyl)-4-imidazolecarboxamide + L-Glutamine <=> D-erythro-1-(Imidazol-4-yl)glycerol 3-phosphate + 1-(5'-Phosphoribosyl)-5-amino-4-imidazolecarboxamide + L-Glutamate (R04558, EC 4.3.2.10). Catalysed by imidazole glycerol-phosphate synthase subunit HisF: hisF (CULC0102_1589); imidazole glycerol-phosphate synthase subunit HisH: hisH (CULC0102_1592).
Step 6: D-erythro-1-(Imidazol-4-yl)glycerol 3-phosphate <=> 3-(Imidazol-4-yl)-2-oxopropyl phosphate. D-erythro-1-(Imidazol-4-yl)glycerol 3-phosphate <=> 3-(Imidazol-4-yl)-2-oxopropyl phosphate + H2O (R03457, EC 4.2.1.19). Catalysed by imidazoleglycerol-phosphate dehydratase: hisB (CULC0102_1595).
Step 7: 3-(Imidazol-4-yl)-2-oxopropyl phosphate <=> L-Histidinol phosphate. L-Histidinol phosphate + 2-Oxoglutarate <=> 3-(Imidazol-4-yl)-2-oxopropyl phosphate + L-Glutamate (R03243, EC 2.6.1.9). Catalysed by histidinol-phosphate aminotransferase: CULC0102_0164, hisC (CULC0102_1596), CULC0102_1712.
Step 8: L-Histidinol phosphate <=> L-Histidinol. L-Histidinol phosphate + H2O <=> L-Histidinol + Orthophosphate (R03013, EC 3.1.3.15). Catalysed by histidinol-phosphatase: CULC0102_0727.
Step 9: L-Histidinol <=> L-Histidinal. L-Histidinol + NAD+ <=> L-Histidinal + NADH + H+ (R03012, EC 1.1.1.23). Catalysed by histidinol dehydrogenase: hisD (CULC0102_1597).
Step 10: L-Histidinal <=> L-Histidine. L-Histidinal + H2O + NAD+ <=> L-Histidine + NADH + H+ (R01163, EC 1.1.1.23). Catalysed by histidinol dehydrogenase: hisD.

[Reaction sequence 3]
Step 1: D-Glyceraldehyde 3-phosphate + Pyruvate <=> 1-Deoxy-D-xylulose 5-phosphate. Pyruvate + D-Glyceraldehyde 3-phosphate <=> 1-Deoxy-D-xylulose 5-phosphate + CO2 (R05636, EC 2.2.1.7). Catalysed by 1-deoxy-D-xylulose-5-phosphate synthase: dxs (CULC0102_1424).
Step 2: 1-Deoxy-D-xylulose 5-phosphate <=> 2-C-Methyl-D-erythritol 4-phosphate. 2-C-Methyl-D-erythritol 4-phosphate + NADP+ <=> 1-Deoxy-D-xylulose 5-phosphate + NADPH + H+ (R05688, EC 1.1.1.267). Catalysed by 1-deoxy-D-xylulose-5-phosphate reductoisomerase: dxr (CULC0102_1529).
Step 3: 2-C-Methyl-D-erythritol 4-phosphate <=> 4-(Cytidine 5'-diphospho)-2-C-methyl-D-erythritol. 2-C-Methyl-D-erythritol 4-phosphate + CTP <=> 4-(Cytidine 5'-diphospho)-2-C-methyl-D-erythritol + Diphosphate (R05633, EC 2.7.7.60). Catalysed by 2-C-methyl-D-erythritol 4-phosphate cytidylyltransferase: ispD (CULC0102_1978).
Step 4: 4-(Cytidine 5'-diphospho)-2-C-methyl-D-erythritol <=> 2-Phospho-4-(cytidine 5'-diphospho)-2-C-methyl-D-erythritol. 4-(Cytidine 5'-diphospho)-2-C-methyl-D-erythritol + ATP <=> 2-Phospho-4-(cytidine 5'-diphospho)-2-C-methyl-D-erythritol + ADP (R05634, EC 2.7.1.148). Catalysed by 4-diphosphocytidyl-2-C-methyl-D-erythritol kinase: ispE (CULC0102_0836).
Step 5: 2-Phospho-4-(cytidine 5'-diphospho)-2-C-methyl-D-erythritol <=> 2-C-Methyl-D-erythritol 2,4-cyclodiphosphate. 2-Phospho-4-(cytidine 5'-diphospho)-2-C-methyl-D-erythritol <=> 2-C-Methyl-D-erythritol 2,4-cyclodiphosphate + CMP (R05637, EC 4.6.1.12). Catalysed by 2-C-methyl-D-erythritol 2,4-cyclodiphosphate synthase: ispF (CULC0102_1977).
Step 6: 2-C-Methyl-D-erythritol 2,4-cyclodiphosphate <=> 1-Hydroxy-2-methyl-2-butenyl 4-diphosphate. 2-C-Methyl-D-erythritol 2,4-cyclodiphosphate + 2 Reduced ferredoxin <=> 1-Hydroxy-2-methyl-2-butenyl 4-diphosphate + H2O + 2 Oxidized ferredoxin (R08689, EC 1.17.7.1). Catalysed by (E)-4-hydroxy-3-methylbut-2-enyl-diphosphate synthase: ispG (CULC0102_1527). Alternatively: 1-Hydroxy-2-methyl-2-butenyl 4-diphosphate + H2O + Oxidized flavodoxin <=> 2-C-Methyl-D-erythritol 2,4-cyclodiphosphate + Reduced flavodoxin (R10859, EC 1.17.7.3). Catalysed by (E)-4-hydroxy-3-methylbut-2-enyl-diphosphate synthase: ispG.
Step 7: 1-Hydroxy-2-methyl-2-butenyl 4-diphosphate <=> Isopentenyl diphosphate. 1-Hydroxy-2-methyl-2-butenyl 4-diphosphate + 2 Reduced ferredoxin + 2 H+ <=> Isopentenyl diphosphate + 2 Oxidized ferredoxin + H2O (R05884, EC 1.17.7.4). Catalysed by 4-hydroxy-3-methylbut-2-en-1-yl diphosphate reductase: ispH (CULC0102_0897).
Step 8: Isopentenyl diphosphate <=> Dimethylallyl diphosphate (R01123, EC 5.3.3.2). Catalysed by isopentenyl-diphosphate Delta-isomerase: idi (CULC0102_1758).

[Reaction sequence 4 (genes listed for only part of it)]
Step 1: Phosphoenolpyruvate + D-Erythrose 4-phosphate <=> 2-Dehydro-3-deoxy-D-arabino-heptonate 7-phosphate. Phosphoenolpyruvate + D-Erythrose 4-phosphate + H2O <=> 2-Dehydro-3-deoxy-D-arabino-heptonate 7-phosphate + Orthophosphate (R01826, EC 2.5.1.54). Catalysed by 3-deoxy-7-phosphoheptulonate synthase: aroG (CULC0102_1648).
Step 2: 2-Dehydro-3-deoxy-D-arabino-heptonate 7-phosphate <=> 3-Dehydroquinate. 2-Dehydro-3-deoxy-D-arabino-heptonate 7-phosphate <=> 3-Dehydroquinate + Orthophosphate (R03083, EC 4.2.3.4). Catalysed by 3-dehydroquinate synthase: aroB (CULC0102_1370).
Step 3: 3-Dehydroquinate <=> 3-Dehydroshikimate. 3-Dehydroquinate <=> 3-Dehydroshikimate + H2O (R03084, EC 4.2.1.10). Catalysed by 3-dehydroquinate dehydratase II: aroQ (CULC0102_1369).
Step 4: 3-Dehydroshikimate <=> Shikimate. Reaction R02413. No gene is listed for this step.
Step 5: Shikimate <=> Shikimate 3-phosphate. ATP + Shikimate <=> ADP + Shikimate 3-phosphate (R02412, EC 2.7.1.71). Catalysed by shikimate kinase: aroK (CULC0102_1371).
Step 6: Shikimate 3-phosphate <=> 5-O-(1-Carboxyvinyl)-3-phosphoshikimate. Phosphoenolpyruvate + Shikimate 3-phosphate <=> Orthophosphate + 5-O-(1-Carboxyvinyl)-3-phosphoshikimate (R03460, EC 2.5.1.19). Catalysed by 3-phosphoshikimate 1-carboxyvinyltransferase: aroA (CULC0102_0688).
Step 7: 5-O-(1-Carboxyvinyl)-3-phosphoshikimate <=> Chorismate. 5-O-(1-Carboxyvinyl)-3-phosphoshikimate <=> Chorismate + Orthophosphate (R01714, EC 4.2.3.5). Catalysed by chorismate synthase: aroC (CULC0102_1372).

[Reaction sequence 5]
Step 1: Chorismate <=> Anthranilate. Chorismate + Ammonia <=> Anthranilate + Pyruvate + H2O (R00985, EC 4.1.3.27). Catalysed by anthranilate synthase component I: trpE (CULC0102_2324); anthranilate synthase component II: trpG (CULC0102_2325). Alternatively: Chorismate + L-Glutamine <=> Anthranilate + Pyruvate + L-Glutamate (R00986, EC 4.1.3.27). Catalysed by anthranilate synthase component I: trpE; anthranilate synthase component II: trpG.
Step 2: Anthranilate <=> N-(5-Phospho-D-ribosyl)anthranilate. N-(5-Phospho-D-ribosyl)anthranilate + Diphosphate <=> Anthranilate + 5-Phospho-alpha-D-ribose 1-diphosphate (R01073, EC 2.4.2.18). Catalysed by anthranilate phosphoribosyltransferase: trpD (CULC0102_2326).
Step 3: N-(5-Phospho-D-ribosyl)anthranilate <=> 1-(2-Carboxyphenylamino)-1-deoxy-D-ribulose 5-phosphate (R03509, EC 5.3.1.24). Catalysed by indole-3-glycerol phosphate synthase / phosphoribosylanthranilate isomerase: trpC1 (CULC0102_2327); phosphoribosyl isomerase A: hisA.
Step 4: 1-(2-Carboxyphenylamino)-1-deoxy-D-ribulose 5-phosphate <=> Indoleglycerol phosphate. 1-(2-Carboxyphenylamino)-1-deoxy-D-ribulose 5-phosphate <=> Indoleglycerol phosphate + CO2 + H2O (R03508, EC 4.1.1.48). Catalysed by indole-3-glycerol phosphate synthase: trpC2 (CULC0102_1586); indole-3-glycerol phosphate synthase / phosphoribosylanthranilate isomerase: trpC1.
Step 5: Indoleglycerol phosphate <=> L-Tryptophan. L-Serine + Indoleglycerol phosphate <=> L-Tryptophan + D-Glyceraldehyde 3-phosphate + H2O (R02722, EC 4.2.1.20). Catalysed by tryptophan synthase alpha chain: trpA (CULC0102_2329); tryptophan synthase beta chain: trpB (CULC0102_2328).

[Reaction sequence 6]
Step 1: L-Aspartate <=> 4-Phospho-L-aspartate. ATP + L-Aspartate <=> ADP + 4-Phospho-L-aspartate (R00480, EC 2.7.2.4). Catalysed by aspartate kinase: lysC (CULC0102_0260).
Step 2: 4-Phospho-L-aspartate <=> L-Aspartate 4-semialdehyde. L-Aspartate 4-semialdehyde + Orthophosphate + NADP+ <=> 4-Phospho-L-aspartate + NADPH + H+ (R02291, EC 1.2.1.11). Catalysed by aspartate-semialdehyde dehydrogenase: asd (CULC0102_0262).
Step 3: L-Aspartate 4-semialdehyde <=> L-Homoserine. L-Homoserine + NAD+ <=> L-Aspartate 4-semialdehyde + NADH + H+ (R01773, EC 1.1.1.3). Catalysed by homoserine dehydrogenase: hom (CULC0102_0992). Alternatively: L-Homoserine + NADP+ <=> L-Aspartate 4-semialdehyde + NADPH + H+ (R01775, EC 1.1.1.3). Catalysed by homoserine dehydrogenase: hom.
Step 4: L-Homoserine <=> O-Phospho-L-homoserine. ATP + L-Homoserine <=> ADP + O-Phospho-L-homoserine (R01771, EC 2.7.1.39). Catalysed by homoserine kinase: thrB (CULC0102_0993).
Step 5: O-Phospho-L-homoserine <=> L-Threonine. O-Phospho-L-homoserine + H2O <=> L-Threonine + Orthophosphate (R01466, EC 4.2.3.1). Catalysed by threonine synthase: thrC (CULC0102_1697).

[Reaction sequence 7]
Step 1: 3-Methyl-2-oxobutanoic acid + Acetyl-CoA <=> alpha-Isopropylmalate. alpha-Isopropylmalate + CoA <=> Acetyl-CoA + 3-Methyl-2-oxobutanoic acid + H2O (R01213, EC 2.3.3.13). Catalysed by 2-isopropylmalate synthase: leuA (CULC0102_0248).
Step 2: alpha-Isopropylmalate <=> (2R,3S)-3-Isopropylmalate. alpha-Isopropylmalate <=> 2-Isopropylmaleate + H2O (R03968, EC 4.2.1.33). Catalysed by 3-isopropylmalate/(R)-2-methylmalate dehydratase large subunit: leuC (CULC0102_1085); 3-isopropylmalate/(R)-2-methylmalate dehydratase small subunit: leuD (CULC0102_1086). Then: (2R,3S)-3-Isopropylmalate <=> 2-Isopropylmaleate + H2O (R04001, EC 4.2.1.33). Catalysed by 3-isopropylmalate/(R)-2-methylmalate dehydratase large subunit: leuC; 3-isopropylmalate/(R)-2-methylmalate dehydratase small subunit: leuD.
Step 3: (2R,3S)-3-Isopropylmalate => 4-Methyl-2-oxopentanoate. (2R,3S)-3-Isopropylmalate + NAD+ <=> (2S)-2-Isopropyl-3-oxosuccinate + NADH + H+ (R04426, EC 1.1.1.85). Catalysed by 3-isopropylmalate dehydrogenase: leuB (CULC0102_1060). Then: 4-Methyl-2-oxopentanoate + CO2 <=> (2S)-2-Isopropyl-3-oxosuccinate (R01652). Non-enzymatic.

[Reaction sequence 8]
Step 1: D-Glucose 1-phosphate <=> dTDP-glucose. dTTP + D-Glucose 1-phosphate <=> Diphosphate + dTDP-glucose (R02328, EC 2.7.7.24). Catalysed by glucose-1-phosphate thymidylyltransferase: CULC0102_0326.
Step 2: dTDP-glucose <=> dTDP-4-oxo-6-deoxy-D-glucose. dTDP-glucose <=> dTDP-4-oxo-6-deoxy-D-glucose + H2O (R06513, EC 4.2.1.46). Catalysed by dTDP-glucose 4,6-dehydratase: rmlB (CULC0102_0328).
Step 3: dTDP-4-oxo-6-deoxy-D-glucose <=> dTDP-4-dehydro-beta-L-rhamnose (R06514, EC 5.1.3.13). Catalysed by dTDP-4-dehydrorhamnose 3,5-epimerase/reductase: rmlC (CULC0102_0327).
Step 4: dTDP-4-dehydro-beta-L-rhamnose <=> dTDP-L-rhamnose. dTDP-L-rhamnose + NADP+ <=> dTDP-4-dehydro-beta-L-rhamnose + NADPH + H+ (R02777, EC 1.1.1.133). Catalysed by dTDP-4-dehydrorhamnose 3,5-epimerase/reductase: rmlC.

[Reaction sequence 9]
Step 1: Dimethylallyl diphosphate + Isopentenyl diphosphate <=> Geranyl diphosphate. Dimethylallyl diphosphate + Isopentenyl diphosphate <=> Diphosphate + Geranyl diphosphate (R01658, EC 2.5.1.1). Catalysed by geranylgeranyl diphosphate synthase, type I: idsA (CULC0102_1644).
Step 2: Geranyl diphosphate + Isopentenyl diphosphate <=> trans,trans-Farnesyl diphosphate. Geranyl diphosphate + Isopentenyl diphosphate <=> Diphosphate + trans,trans-Farnesyl diphosphate (R02003, EC 2.5.1.10). Catalysed by geranylgeranyl diphosphate synthase, type I: idsA.
Step 3: trans,trans-Farnesyl diphosphate + Isopentenyl diphosphate <=> Geranylgeranyl diphosphate. trans,trans-Farnesyl diphosphate + Isopentenyl diphosphate <=> Diphosphate + Geranylgeranyl diphosphate (R02061, EC 2.5.1.29). Catalysed by geranylgeranyl diphosphate synthase, type I: idsA.

[Reaction sequence 10]
Step 1: L-Serine <=> O-Acetyl-L-serine. L-Serine + Acetyl-CoA <=> O-Acetyl-L-serine + CoA (R00586, EC 2.3.1.30). Catalysed by serine O-acetyltransferase: cysE (CULC0102_1916).
Step 2: O-Acetyl-L-serine + Hydrogen sulfide <=> L-Cysteine. O-Acetyl-L-serine + Hydrogen sulfide <=> L-Cysteine + Acetate (R00897, EC 2.5.1.47). Catalysed by cysteine synthase: cysK (CULC0102_1915).

[Reaction sequence 11 (genes listed for only part of it)]
Step 1: L-Glutamate <=> L-Glutamyl-tRNA(Glu). tRNA(Glu) + L-Glutamate + ATP <=> L-Glutamyl-tRNA(Glu) + Diphosphate + AMP (R05578, EC 6.1.1.17). Catalysed by glutamyl-tRNA synthetase: CULC0102_0226, gltX (CULC0102_1067).
Step 2: L-Glutamyl-tRNA(Glu) <=> (S)-4-Amino-5-oxopentanoate. L-Glutamyl-tRNA(Glu) + NADPH + H+ <=> (S)-4-Amino-5-oxopentanoate + tRNA(Glu) + NADP+ (R04109, EC 1.2.1.70). Catalysed by glutamyl-tRNA reductase: hemA (CULC0102_0364).
Step 3: (S)-4-Amino-5-oxopentanoate <=> 5-Aminolevulinate. 5-Aminolevulinate <=> (S)-4-Amino-5-oxopentanoate (R02272, EC 5.4.3.8). Catalysed by glutamate-1-semialdehyde 2,1-aminomutase: hemL (CULC0102_0373).
Step 4: 5-Aminolevulinate <=> Porphobilinogen. 2 5-Aminolevulinate <=> Porphobilinogen + 2 H2O (R00036, EC 4.2.1.24). Catalysed by porphobilinogen synthase: hemB (CULC0102_0367).
Step 5: Porphobilinogen <=> Hydroxymethylbilane. 4 Porphobilinogen + H2O <=> Hydroxymethylbilane + 4 Ammonia (R00084, EC 2.5.1.61). Catalysed by hydroxymethylbilane synthase: hemC (CULC0102_0365).
Step 6: Hydroxymethylbilane <=> Uroporphyrinogen III. Hydroxymethylbilane <=> Uroporphyrinogen III + H2O (R03165, EC 4.2.1.75). Catalysed by uroporphyrinogen III methyltransferase / synthase: hemD (CULC0102_0366).
Step 7: Uroporphyrinogen III <=> Coproporphyrinogen III. Uroporphyrinogen III <=> Coproporphyrinogen III + 4 CO2 (R03197, EC 4.1.1.37). Catalysed by uroporphyrinogen decarboxylase: hemE (CULC0102_0370).
Step 8: Coproporphyrinogen III <=> Protoporphyrinogen IX. Reaction R03220 or R06895. No gene is listed for this step.
Step 9: Protoporphyrinogen IX <=> Protoporphyrin. Protoporphyrinogen IX + 3 Oxygen <=> Protoporphyrin + 3 Hydrogen peroxide (R03222, EC 1.3.3.4). Catalysed by protoporphyrinogen/coproporphyrinogen III oxidase: hemY (CULC0102_0371).
Step 10: Protoporphyrin <=> Heme. Protoporphyrin + Fe2+ <=> Heme + 2 H+ (R00310, EC 4.98.1.1). Catalysed by protoporphyrin/coproporphyrin ferrochelatase: hemH (CULC0102_1256).

[Reaction sequence 12 (genes listed for only part of it)]
Step 1: GTP <=> 2,5-Diamino-6-(5-phospho-D-ribosylamino)pyrimidin-4(3H)-one. GTP + 4 H2O <=> Formate + 2,5-Diamino-6-(5-phospho-D-ribosylamino)pyrimidin-4(3H)-one + 2 Orthophosphate (R00425, EC 3.5.4.25). Catalysed by 3,4-dihydroxy 2-butanone 4-phosphate synthase / GTP cyclohydrolase II: ribA (CULC0102_1344).
Step 2: 2,5-Diamino-6-(5-phospho-D-ribosylamino)pyrimidin-4(3H)-one <=> 5-Amino-6-(5'-phosphoribosylamino)uracil. 2,5-Diamino-6-(5-phospho-D-ribosylamino)pyrimidin-4(3H)-one + H2O <=> 5-Amino-6-(5'-phosphoribosylamino)uracil + Ammonia (R03459, EC 3.5.4.26). Catalysed by diaminohydroxyphosphoribosylaminopyrimidine deaminase / 5-amino-6-(5-phosphoribosylamino)uracil reductase: ribD (CULC0102_1346).
Step 3: 5-Amino-6-(5'-phosphoribosylamino)uracil <=> 5-Amino-6-(5'-phospho-D-ribitylamino)uracil. 5-Amino-6-(5'-phospho-D-ribitylamino)uracil + NADP+ <=> 5-Amino-6-(5'-phosphoribosylamino)uracil + NADPH + H+ (R03458, EC 1.1.1.193). Catalysed by diaminohydroxyphosphoribosylaminopyrimidine deaminase / 5-amino-6-(5-phosphoribosylamino)uracil reductase: ribD.
Step 4: 5-Amino-6-(5'-phospho-D-ribitylamino)uracil <=> 5-Amino-6-(1-D-ribitylamino)uracil. Reaction R07280. No gene is listed for this step.
Step 5: New starting compound: D-Ribulose 5-phosphate <=> L-3,4-Dihydroxybutan-2-one 4-phosphate. D-Ribulose 5-phosphate <=> L-3,4-Dihydroxybutan-2-one 4-phosphate + Formate (R07281, EC 4.1.99.12). Catalysed by 3,4-dihydroxy 2-butanone 4-phosphate synthase / GTP cyclohydrolase II: ribA.
Step 6: 5-Amino-6-(1-D-ribitylamino)uracil + L-3,4-Dihydroxybutan-2-one 4-phosphate <=> 6,7-Dimethyl-8-(D-ribityl)lumazine. 5-Amino-6-(1-D-ribitylamino)uracil + L-3,4-Dihydroxybutan-2-one 4-phosphate <=> 6,7-Dimethyl-8-(D-ribityl)lumazine + 2 H2O + Orthophosphate (R04457, EC 2.5.1.78). Catalysed by 6,7-dimethyl-8-ribityllumazine synthase: ribH (CULC0102_1343).
Step 7: 6,7-Dimethyl-8-(D-ribityl)lumazine <=> Riboflavin. 2 6,7-Dimethyl-8-(D-ribityl)lumazine <=> Riboflavin + 5-Amino-6-(1-D-ribitylamino)uracil (R00066, EC 2.5.1.9). Catalysed by riboflavin synthase: ribC (CULC0102_1345).
Step 8: Riboflavin <=> FMN. ATP + Riboflavin <=> ADP + FMN (R00549, EC 2.7.1.26). Catalysed by riboflavin kinase / FMN adenylyltransferase: CULC0102_1497.
Step 9: FMN <=> FAD. ATP + FMN <=> Diphosphate + FAD (R00161, EC 2.7.7.2). Catalysed by riboflavin kinase / FMN adenylyltransferase: CULC0102_1497.

[Reaction sequence 13 (genes listed for only part of it)]
Step 1: Chorismate <=> Isochorismate (R01717, EC 5.4.4.2). Catalysed by isochorismate synthase: entC (CULC0102_1066).
Step 2: Isochorismate <=> 2-Succinyl-5-enolpyruvyl-6-hydroxy-3-cyclohexene-1-carboxylate. Isochorismate + 2-Oxoglutarate <=> 2-Succinyl-5-enolpyruvyl-6-hydroxy-3-cyclohexene-1-carboxylate + CO2 (R08165, EC 2.2.1.9). Catalysed by 2-succinyl-5-enolpyruvyl-6-hydroxy-3-cyclohexene-1-carboxylate synthase: menD (CULC0102_0389).
Step 3: 2-Succinyl-5-enolpyruvyl-6-hydroxy-3-cyclohexene-1-carboxylate <=> (1R,6R)-6-Hydroxy-2-succinylcyclohexa-2,4-diene-1-carboxylate. Reaction R08166. No gene is listed for this step.
Step 4: (1R,6R)-6-Hydroxy-2-succinylcyclohexa-2,4-diene-1-carboxylate <=> 2-Succinylbenzoate. 2-Succinylbenzoate + H2O <=> (1R,6R)-6-Hydroxy-2-succinylcyclohexa-2,4-diene-1-carboxylate (R04031, EC 4.2.1.113). Catalysed by o-succinylbenzoate synthase: menC (CULC0102_0388).
Step 5: 2-Succinylbenzoate <=> 2-Succinylbenzoyl-CoA. ATP + 2-Succinylbenzoate + CoA <=> AMP + Diphosphate + 2-Succinylbenzoyl-CoA (R04030, EC 6.2.1.26). Catalysed by o-succinylbenzoate---CoA ligase: menE (CULC0102_0384).
Step 6: 2-Succinylbenzoyl-CoA <=> 1,4-Dihydroxy-2-naphthoyl-CoA. 2-Succinylbenzoyl-CoA <=> 1,4-Dihydroxy-2-naphthoyl-CoA + H2O (R07263, EC 4.1.3.36). Catalysed by naphthoate synthase: menB (CULC0102_0385).
Step 7: 1,4-Dihydroxy-2-naphthoyl-CoA <=> 1,4-Dihydroxy-2-naphthoate. 1,4-Dihydroxy-2-naphthoyl-CoA + H2O <=> 1,4-Dihydroxy-2-naphthoate + CoA (R07262, EC 3.1.2.28). Catalysed by 1,4-dihydroxy-2-naphthoyl-CoA hydrolase: CULC0102_1182.
Step 8: 1,4-Dihydroxy-2-naphthoate + all-trans-Polyprenyl diphosphate <=> Demethylmenaquinol. all-trans-Polyprenyl diphosphate + 1,4-Dihydroxy-2-naphthoate <=> Demethylmenaquinol + Diphosphate + CO2 (R10757, EC 2.5.1.74). Catalysed by 1,4-dihydroxy-2-naphthoate polyprenyltransferase: menA (CULC0102_0383).
Step 9: Demethylmenaquinol <=> Menaquinol. Demethylmenaquinol + S-Adenosyl-L-methionine <=> Menaquinol + S-Adenosyl-L-homocysteine (R09736, EC 2.1.1.163). Catalysed by demethylmenaquinone methyltransferase / 2-methoxy-6-polyprenyl-1,4-benzoquinol methylase: ubiE (CULC0102_0392).

[Reaction sequence 14 (genes listed for only part of it)]
Step 1: L-Aspartate <=> 4-Phospho-L-aspartate. Reaction R00480 (lysC), as in step 1 of reaction sequence 6.
Step 2: 4-Phospho-L-aspartate <=> L-Aspartate 4-semialdehyde. Reaction R02291 (asd), as in step 2 of reaction sequence 6.
Step 3: L-Aspartate 4-semialdehyde <=> (2S,4S)-4-Hydroxy-2,3,4,5-tetrahydrodipicolinate. L-Aspartate 4-semialdehyde + Pyruvate <=> (2S,4S)-4-Hydroxy-2,3,4,5-tetrahydrodipicolinate + H2O (R10147, EC 4.3.3.7). Catalysed by 4-hydroxy-tetrahydrodipicolinate synthase: dapA (CULC0102_1491), CULC0102_1851, nanA (CULC0102_2303).
Step 4: (2S,4S)-4-Hydroxy-2,3,4,5-tetrahydrodipicolinate <=> 2,3,4,5-Tetrahydrodipicolinate. 2,3,4,5-Tetrahydrodipicolinate + NAD+ + H2O <=> (2S,4S)-4-Hydroxy-2,3,4,5-tetrahydrodipicolinate + NADH + H+ (R04198, EC 1.17.1.8). Catalysed by 4-hydroxy-tetrahydrodipicolinate reductase: dapB (CULC0102_1493). Alternatively: 2,3,4,5-Tetrahydrodipicolinate + NADP+ + H2O <=> (2S,4S)-4-Hydroxy-2,3,4,5-tetrahydrodipicolinate + NADPH + H+ (R04199, EC 1.17.1.8). Catalysed by 4-hydroxy-tetrahydrodipicolinate reductase: dapB.
Step 5: 2,3,4,5-Tetrahydrodipicolinate <=> LL-2,6-Diaminoheptanedioate. Reaction R07613. No gene is listed for this step.
Step 6: LL-2,6-Diaminoheptanedioate <=> meso-2,6-Diaminoheptanedioate (R02735, EC 5.1.1.7). Catalysed by diaminopimelate epimerase: dapF (CULC0102_1469).
Step 7: meso-2,6-Diaminoheptanedioate <=> L-Lysine. meso-2,6-Diaminoheptanedioate <=> L-Lysine + CO2 (R00451, EC 4.1.1.20). Catalysed by diaminopimelate decarboxylase: odc (CULC0102_0773), lysA (CULC0102_0991).

[Reaction sequence 15 (genes listed for only part of it)]
Step 1: Ammonia <=> L-Glutamine. ATP + L-Glutamate + Ammonia <=> ADP + Orthophosphate + L-Glutamine (R00253, EC 6.3.1.2). Catalysed by glutamine synthetase: glnA (CULC0102_1687), CULC0102_1703.
Step 2: L-Glutamine <=> Carbamoyl phosphate. 2 ATP + L-Glutamine + HCO3- + H2O <=> 2 ADP + Orthophosphate + L-Glutamate + Carbamoyl phosphate (R00575, EC 6.3.5.5). Catalysed by carbamoyl-phosphate synthase large subunit: carB (CULC0102_1358); carbamoyl-phosphate synthase small subunit: carA (CULC0102_1359).
Step 3: Carbamoyl phosphate <=> L-Citrulline. Carbamoyl phosphate + L-Ornithine <=> Orthophosphate + L-Citrulline (R01398, EC 2.1.3.3). Catalysed by ornithine carbamoyltransferase: argF (CULC0102_1130).
Step 4: L-Citrulline <=> N-(L-Arginino)succinate. ATP + L-Citrulline + L-Aspartate <=> AMP + Diphosphate + N-(L-Arginino)succinate (R01954, EC 6.3.4.5). Catalysed by argininosuccinate synthase: argG (CULC0102_1132).
Step 5: N-(L-Arginino)succinate <=> L-Arginine. N-(L-Arginino)succinate <=> Fumarate + L-Arginine (R01086, EC 4.3.2.1). Catalysed by argininosuccinate lyase: CULC0102_1133.
Step 6: L-Arginine <=> CO2 + Ammonia. Reaction R13308. No gene is listed for this step.

[Reaction sequence 16 (genes listed for only part of it)]
Step 1: Acetyl-CoA + Oxaloacetate <=> Citrate. Citrate + CoA <=> Acetyl-CoA + H2O + Oxaloacetate (R00351, EC 2.3.3.1). Catalysed by citrate synthase: gltA (CULC0102_0756).
Step 2: Citrate <=> cis-Aconitate. Citrate <=> cis-Aconitate + H2O (R01325, EC 4.2.1.3). Catalysed by aconitate hydratase: acn (CULC0102_1259).
Step 3: cis-Aconitate <=> Isocitrate. Isocitrate <=> cis-Aconitate + H2O (R01900, EC 4.2.1.3). Catalysed by aconitate hydratase: acn.
Step 4: Isocitrate <=> Glyoxylate. Reaction R00479. No gene is listed for this step.
Step 5: Acetyl-CoA + Glyoxylate => (S)-Malate. Reaction R00472 or R00473 then R10612. No gene is listed for this step.
Step 6: (S)-Malate <=> Oxaloacetate. (S)-Malate + NAD+ <=> Oxaloacetate + NADH + H+ (R00342, EC 1.1.1.37). Catalysed by malate dehydrogenase: mdh (CULC0102_1811).

[Reaction sequence 17]
Step 1: Chorismate <=> Prephenate (R01715, EC 5.4.99.5). Catalysed by chorismate mutase: CULC0102_0794.
Step 2: Prephenate <=> Phenylpyruvate. Prephenate <=> Phenylpyruvate + H2O + CO2 (R01373, EC 4.2.1.51). Catalysed by prephenate dehydratase: pheA (CULC0102_2206).
Step 3: Phenylpyruvate <=> L-Phenylalanine. L-Phenylalanine + 2-Oxoglutarate <=> Phenylpyruvate + L-Glutamate (R00694, EC 2.6.1.9). Catalysed by histidinol-phosphate aminotransferase: CULC0102_0164, hisC, CULC0102_1712.

[Reaction sequence 18 (genes listed for only part of it)]
Step 1: L-Valine <=> 3-Methyl-2-oxobutanoic acid. Reaction R01214 (ilvE), as in step 5 of reaction sequence 1.
Step 2: 3-Methyl-2-oxobutanoic acid <=> 2-Dehydropantoate. Reaction R01226. No gene is listed for this step.
Step 3: 2-Dehydropantoate <=> (R)-Pantoate. (R)-Pantoate + NADP+ <=> 2-Dehydropantoate + NADPH + H+ (R02472, EC 1.1.1.169). Catalysed by 2-dehydropantoate 2-reductase: panE (CULC0102_0907).
Step 4: New starting compound: L-Aspartate <=> beta-Alanine. Reaction R00489. No gene is listed for this step.
Step 5: (R)-Pantoate + beta-Alanine <=> Pantothenate. ATP + (R)-Pantoate + beta-Alanine <=> AMP + Diphosphate + Pantothenate (R02473, EC 6.3.2.1). Catalysed by pantoate--beta-alanine ligase: panC (CULC0102_2006).

[Reaction sequence 19 (genes listed for only part of it)]
Step 1: D-Glucose 1-phosphate <=> ADP-glucose. ATP + D-Glucose 1-phosphate <=> Diphosphate + ADP-glucose (R00948, EC 2.7.7.27). Catalysed by glucose-1-phosphate adenylyltransferase: glgC (CULC0102_0946).
Step 2: ADP-glucose <=> Amylose. Reaction R02421. No gene is listed for this step.
Step 3: Amylose <=> Starch (R02110, EC 2.4.1.18). Catalysed by 1,4-alpha-glucan branching enzyme: glgB (CULC0102_1015).
Step 4: Starch <=> Maltodextrin. Starch + n H2O <=> (n+1) Maltodextrin (R11261, EC 3.2.1.68). Catalysed by isoamylase: CULC0102_1602.
Step 5: Maltodextrin <=> 1-alpha-D-[(1->4)-alpha-D-Glucosyl](n-1)-alpha-D-glucopyranoside. Reaction R01824. No gene is listed for this step.
Step 6: 1-alpha-D-[(1->4)-alpha-D-Glucosyl](n-1)-alpha-D-glucopyranoside <=> alpha,alpha-Trehalose. Reaction R11256. No gene is listed for this step.

[Further reactions]
* Geranylgeranyl diphosphate <=> Prephytoene diphosphate. 2 Geranylgeranyl diphosphate <=> Diphosphate + Prephytoene diphosphate (R02065, EC 2.5.1.32). Catalysed by 15-cis-phytoene synthase: crtB (CULC0102_2321).
* Prephytoene diphosphate <=> 15-cis-Phytoene. Prephytoene diphosphate <=> Diphosphate + 15-cis-Phytoene (R04218, EC 2.5.1.32). Catalysed by 15-cis-phytoene synthase: crtB.
* 2-Phosphoglycolate <=> Glycolate. 2-Phosphoglycolate + H2O <=> Glycolate + Orthophosphate (R01334, EC 3.1.3.18). Catalysed by phosphoglycolate phosphatase: CULC0102_1713.
* Hydrogen peroxide <=> Oxygen. 2 Hydrogen peroxide <=> Oxygen + 2 H2O (R00009, EC 1.11.1.6). Catalysed by catalase: katA (CULC0102_0264).
* Glycine <=> L-Serine. 5,10-Methylenetetrahydrofolate + Glycine + H2O <=> Tetrahydrofolate + L-Serine (R00945, EC 2.1.2.1). Catalysed by glycine hydroxymethyltransferase: glyA (CULC0102_0883).
* Glycine <=> Ammonia. Glycine + Tetrahydrofolate + NAD+ <=> 5,10-Methylenetetrahydrofolate + Ammonia + CO2 + NADH + H+ (R01221, EC 1.4.1.27). Catalysed by glycine cleavage system P protein (glycine dehydrogenase): gcvP (CULC0102_1674); dihydrolipoyl dehydrogenase: lpd (CULC0102_0333); glycine cleavage system T protein (aminomethyltransferase): gcvT (CULC0102_1675); glycine cleavage system H protein: gcvH (CULC0102_1676).
* 2-Methoxy-6-all-trans-polyprenyl-1,4-benzoquinol <=> 5-Methoxy-2-methyl-3-(all-trans-polyprenyl)benzene-1,4-diol. S-Adenosyl-L-methionine + 2-Methoxy-6-all-trans-polyprenyl-1,4-benzoquinol <=> S-Adenosyl-L-homocysteine + 5-Methoxy-2-methyl-3-(all-trans-polyprenyl)benzene-1,4-diol (R09737, EC 2.1.1.201). Catalysed by demethylmenaquinone methyltransferase / 2-methoxy-6-polyprenyl-1,4-benzoquinol methylase: ubiE.
* D-Fructose 6-phosphate <=> D-Mannose 6-phosphate. D-Mannose 6-phosphate <=> D-Fructose 6-phosphate (R00772, EC 5.3.1.8). Catalysed by mannose-6-phosphate isomerase: manA (CULC0102_0670).
* D-Mannose 6-phosphate <=> D-Mannose 1-phosphate (R01818, EC 5.4.2.8). Catalysed by phosphomannomutase: pmmC (CULC0102_0253), pmmB (CULC0102_0628), manB (CULC0102_0668).
* D-Mannose 1-phosphate <=> GDP-mannose. GTP + D-Mannose 1-phosphate <=> Diphosphate + GDP-mannose (R00885, EC 2.7.7.13). Catalysed by mannose-1-phosphate guanylyltransferase: manC (CULC0102_0664).
* Uroporphyrinogen III <=> Precorrin 2. 2 S-Adenosyl-L-methionine + Uroporphyrinogen III <=> 2 S-Adenosyl-L-homocysteine + Precorrin 2 (R03194, EC 2.1.1.107). Catalysed by uroporphyrin-III C-methyltransferase: cysG (CULC0102_1511); uroporphyrinogen III methyltransferase / synthase: hemD.
* Indoleglycerol phosphate <=> Indole. Indoleglycerol phosphate <=> Indole + D-Glyceraldehyde 3-phosphate (R02340, EC 4.2.1.20). Catalysed by tryptophan synthase alpha chain: trpA; tryptophan synthase beta chain: trpB.
* L-Methionine <=> S-Adenosyl-L-methionine. Orthophosphate + Diphosphate + S-Adenosyl-L-methionine <=> ATP + L-Methionine + H2O (R00177, EC 2.5.1.6). Catalysed by S-adenosylmethionine synthetase: metK (CULC0102_1352).
* Fe-coproporphyrin III <=> Heme. Fe-coproporphyrin III + 2 S-Adenosyl-L-methionine <=> Heme + 2 CO2 + 2 5'-Deoxyadenosine + 2 L-Methionine (R12002, EC 1.3.98.6). Catalysed by AdoMet-dependent heme synthase: pqqE (CULC0102_1111).
* Fe-coproporphyrin III <=> Heme. Fe-coproporphyrin III + 2 Hydrogen peroxide <=> Heme + 2 CO2 + 4 H2O (R11522, EC 1.3.98.5). Catalysed by hydrogen peroxide-dependent heme synthase: CULC0102_1421.
* L-Arogenate <=> L-Phenylalanine. L-Arogenate <=> L-Phenylalanine + H2O + CO2 (R00691, EC 4.2.1.51). Catalysed by prephenate dehydratase: pheA.

The pathway described above: Biosynthesis of secondary metabolites - Corynebacterium ulcerans 0102
KEGG pathway cue01110
Class: Pathway map
